One subsystem of AGORA2 Escherichia coli KTE67, a genome-scale metabolic model of Escherichia coli KTE67, version 2.01: 11 reactions and 10 genes.

1. 1-Phosphatidyl-1D-Myo-Inositol-3, 4-Bisphosphate 4-Phosphohydrolase, EC 3.1.3.66
   Water + 1-phosphatidyl-1D-myo-inositol 3,4-bisphosphate(5-) -> 1-phosphatidyl-1D-myo-inositol 3-phosphate(3-) + hydrogenphosphate  (cytosol)
   Genes: A1U7_RS19300
   Rhea 17196; KEGG R07299

2. Inositol-1, 4, 5-Trisphosphate 3-Kinase
   ATP + 1D-myo-inositol 1,4,5-trisphosphate(6-) -> ADP + proton + 1D-myo-inositol 1,3,4,5-tetrakisphosphate(8-)  (cytosol)
   Genes: WP_000570571.1 or A1U7_RS14300
   MetaNetX MNXR101564

3. Inositol-1, 3, 4, 5-Trisphosphate 5-Phosphatase
   Water + 1D-myo-inositol 1,3,4,5-tetrakisphosphate(8-) -> 1D-myo-inositol 1,3,4-trisphosphate(6-) + hydrogenphosphate  (cytosol)
   Genes: WP_000589433.1
   MetaNetX MNXR100889

4. Inositol-1, 4, 5-Trisphosphate 5-Phosphatase
   Water + 1D-myo-inositol 1,4,5-trisphosphate(6-) -> (1R,2R,3R,4R,5R,6S)-2,3,5,6-tetrahydroxy-4-(phosphonatooxy)cyclohexyl phosphate + hydrogenphosphate  (cytosol)
   Genes: WP_000589433.1
   MetaNetX MNXR101565

5. Myo-Inositol 1-Phosphatase, EC 3.1.3.25
   Water + 1D-myo-inositol 1-phosphate(2-) -> myo-inositol + hydrogenphosphate  (cytosol)
   Genes: A1U7_RS06020
   Rhea 27673; KEGG R01185; MetaNetX MNXR101570

6. Inositol-3, 4-Bisphosphate 4-Phosphatase, EC 3.1.3.66
   Water + 1D-myo-Inositol 3,4-bisphosphate -> 1D-myo-inositol 3-phosphate(2-) + hydrogenphosphate  (cytosol)
   Genes: A1U7_RS19300
   MetaNetX MNXR100776

7. Myo-Inositol 3-Phosphatase, EC 3.1.3.25
   Water + 1D-myo-inositol 3-phosphate(2-) -> myo-inositol + hydrogenphosphate  (cytosol)
   Genes: A1U7_RS06020
   Rhea 30742; KEGG R01187; MetaNetX MNXR101574

8. Myo-Inositol 4-Phosphatase, EC 3.1.3.25
   Water + 1D-myo-inositol 4-phosphate(2-) -> myo-inositol + hydrogenphosphate  (cytosol)
   Genes: A1U7_RS06020
   Rhea 30738; KEGG R01186; MetaNetX MNXR101579

9. myo-Inositol-hexakisphosphate 6-phosphohydrolase
   Water + myo-inositol hexakisphosphate(12-) <-> myo-inositol 1,3,4,5,6-pentakisphosphate(10-) + hydrogenphosphate  (cytosol)
   Genes: A1U7_RS18615 or WP_001132964.1

10. Phosphatidylinositol-3,4,5-trisphosphate 3-phosphohydrolase
   Water + 1-phosphatidyl-1D-myo-inositol 3,4,5-trisphosphate(7-) <-> phosphatidylinositol 4,5-bisphosphate + hydrogenphosphate  (cytosol)
   Genes: WP_000491481.1

11. ATP:1-phosphatidyl-1D-myo-inositol-4-phosphate 5-phosphotransferase
   ATP + 1-phosphatidyl-1D-myo-inositol 4-phosphate(3-) <-> ADP + proton + phosphatidylinositol 4,5-bisphosphate  (cytosol)
   Genes: WP_000193393.1 or WP_000818618.1

Subsystem: Inositol phosphate metabolism